One subsystem of C_beijerinckii_13821 (DriesClose/Validation-PaRMMoSaHN), a genome-scale metabolic model of an organism or community that the file does not name: 9 reactions and 8 genes.

1. Octanoyl-[acyl-carrier protein]:malonyl-[acyl-carrier-protein] C-acyltransferase (decarboxylating), EC 2.3.1.179, 2.3.1.41
   H+ + Octanoyl-ACP + Malonyl-acyl-carrierprotein- -> CO2 + 3-oxodecanoyl-acp + ACP  (cytosol)
   Genes: EGBHEG_01720 or EGBHEG_11405 or EGBHEG_18875 or EGBHEG_18895 or EGBHEG_25505 or EGBHEG_25510 or EGBHEG_25580

2. acetyl-CoA:[acyl-carrier-protein] S-acetyltransferase, EC 2.3.1.180
   Acetyl-CoA + ACP <-> CoA + Acetyl-ACP  (cytosol)
   Genes: EGBHEG_01720 or EGBHEG_18875 or EGBHEG_25580

3. Acyl-[acyl-carrier-protein]:malonyl-[acyl-carrier-protein] C-acyltransferase (decarboxylating), EC 2.3.1.179, 2.3.1.41
   H+ + Malonyl-acyl-carrierprotein- + Acetyl-ACP -> CO2 + Acetoacetyl-ACP + ACP  (cytosol)
   Genes: EGBHEG_01720 or EGBHEG_11405 or EGBHEG_18875 or EGBHEG_18895 or EGBHEG_25505 or EGBHEG_25510 or EGBHEG_25580

4. Malonyl-CoA:[acyl-carrier-protein] S-malonyltransferase, EC 2.3.1.86
   Malonyl-CoA + ACP -> CoA + Malonyl-acyl-carrierprotein-  (cytosol)
   Genes: EGBHEG_01720 or EGBHEG_18885

5. Tetradecanoyl-[acyl-carrier protein]:malonyl-[acyl-carrier-protein] C-acyltransferase (decarboxylating), EC 2.3.1.179, 2.3.1.41
   H+ + Myristoyl-ACP + Malonyl-acyl-carrierprotein- -> CO2 + 3-oxohexadecanoyl-acp + ACP  (cytosol)
   Genes: EGBHEG_01720 or EGBHEG_11405 or EGBHEG_18875 or EGBHEG_18895 or EGBHEG_25505 or EGBHEG_25510 or EGBHEG_25580

6. dodecanoyl-[acyl-carrier-protein]:malonyl-[acyl-carrier-protein] C-acyltransferase (decarboxylating), EC 2.3.1.179, 2.3.1.41
   H+ + Dodecanoyl-ACP + Malonyl-acyl-carrierprotein- -> CO2 + 3-oxotetradecanoyl-acp + ACP  (cytosol)
   Genes: EGBHEG_01720 or EGBHEG_11405 or EGBHEG_18875 or EGBHEG_18895 or EGBHEG_25505 or EGBHEG_25510 or EGBHEG_25580

7. butyryl-[acyl-carrier protein]:malonyl-[acyl-carrier-protein] C-acyltransferase (decarboxylating), EC 2.3.1.179, 2.3.1.41
   H+ + Butyryl-ACP + Malonyl-acyl-carrierprotein- -> CO2 + 3-Oxohexanoyl-[acp] + ACP  (cytosol)
   Genes: EGBHEG_01720 or EGBHEG_11405 or EGBHEG_18875 or EGBHEG_18895 or EGBHEG_25505 or EGBHEG_25510 or EGBHEG_25580

8. Decanoyl-[acyl-carrier protein]:malonyl-[acyl-carrier-protein] C-acyltransferase (decarboxylating), EC 2.3.1.179, 2.3.1.41
   H+ + Decanoyl-ACP + Malonyl-acyl-carrierprotein- -> CO2 + 3-oxododecanoyl-acp + ACP  (cytosol)
   Genes: EGBHEG_01720 or EGBHEG_11405 or EGBHEG_18875 or EGBHEG_18895 or EGBHEG_25505 or EGBHEG_25510 or EGBHEG_25580

9. hexanoyl-[acyl-carrier protein]:malonyl-[acyl-carrier-protein] C-acyltransferase (decarboxylating), EC 2.3.1.179, 2.3.1.41
   H+ + Hexanoyl-ACP + Malonyl-acyl-carrierprotein- -> CO2 + 3-oxooctanoyl-acp + ACP  (cytosol)
   Genes: EGBHEG_01720 or EGBHEG_11405 or EGBHEG_18875 or EGBHEG_18895 or EGBHEG_25505 or EGBHEG_25510 or EGBHEG_25580

Subsystem: PWY66-429